Histidine metabolism in Blautia sp. 2789STDY5608796 & sp. 2789STDY5608848 (metagenomic species pangenome msp_1038)
Subsystem of Gut microbiome atlas model msp_1038, a genome-scale metabolic model of Blautia sp. 2789STDY5608796 & sp. 2789STDY5608848 (metagenomic species pangenome msp_1038). It holds 4 reactions.
The model file names no subsystems; reactions are grouped by the subsystem or pathway that their identifiers have in BiGG, VMH, KEGG or MetaCyc, so a group may be only a fragment of its pathway.

1. L-Histidine:beta-alanine ligase (AMP-forming), EC 6.3.2.11
   ATP + beta-Alanine + L-Histidine => PPi + AMP + Carnosine  (cytosol)

2. L-Histidinol-phosphate phosphohydrolase, EC 3.1.3.15
   H2O + L-histidinol-phosphate => Phosphate + H+ + L-Histidinol  (cytosol)

3. N(pai)-Methyl-L-histidine:beta-alanine ligase (AMP-forming), EC 3.4.13.20, 6.3.2.11
   ATP + beta-Alanine + 1-Methylhistidine => PPi + AMP + Anserine  (cytosol)

4. Imidazole acetaldehyde:NAD+ oxidoreductase, EC 1.2.1.3
   H2O + NAD + Imidazole acetaldehyde => NADH + 2 H+ + 4-Imidazoleacetate  (cytosol)